PlantCoreMetabolism v1.3.0 (cropsinsilico/ODE_FBA_Photosynthesis2021): glucoseandglucose-1-phosphatedegradation
Organism: an organism or community that the file does not name
4 reactions and 6 genes.

- GLC-1-P ⇌ GLC-6-P in the plastid. PHOSPHOGLUCMUT-RXN:|Phosphoglucomutase| (EC 5.4.2.2), encoded by Glyma.10G210700 or Glyma.03G046100 or Glyma.20G179900 or Glyma.20G018000 or Glyma.03G042000.
- GLC-1-P ⇌ GLC-6-P in the cytoplasm. PHOSPHOGLUCMUT-RXN:|Phosphoglucomutase| (EC 5.4.2.2), encoded by Glyma.03G042000 or Glyma.05G237000.
- 0.35 aATP + 0.65 ATP + beta-D-Glucose → GLC-6-P + 0.5 ADP + 0.5 aADP + 0.85 H+ in the cytoplasm. GLUCOKIN-RXN:Glucokinase (EC 2.7.1.2), no gene assigned.
- 0.9 ATP + beta-D-Glucose + 0.1 aATP → 0.9 H+ + 0.8 ADP + 0.2 aADP + GLC-6-P in the plastid. GLUCOKIN-RXN:Glucokinase (EC 2.7.1.2), no gene assigned.